EMBL GEMs Actinomyces massiliensis 4401292: Galactose metabolism
Organism: Actinomyces massiliensis 4401292
4 reactions and 1 gene.
The model file names no subsystems; reactions are grouped by the subsystem or pathway that their identifiers have in BiGG, VMH, KEGG or MetaCyc, so a group may be only a fragment of its pathway.

- Alpha-D-Galactose 1-phosphate + H+ + UTP <=> Diphosphate + UDPgalactose in the cytosol. Galactose 1 phosphate uridylyltransferase (EC 2.7.7.64), encoded by WP_017194322.1.
- H2O + Raffinose => D-Galactose + Sucrose in the cytosol. Raffinose galactohydrolase (EC 3.2.1.22), no gene assigned.
- H2O + Tryptophanyl-beta-D-glucuronide => D-Glucuronate + H+ + L-Tryptophan in the cytosol. Beta-glucuronidase (tryptophanyl), no gene assigned.
- L-Tryptophan + UDP-D-glucuronate <=> UDP + Tryptophanyl-beta-D-glucuronide in the cytosol. Glucuronosyltransferase (tryptophanyl), no gene assigned.